bigg_iLJ478-sbml3 (dengxiao01/model_contorl): Transport, Outer Membrane Porin
Organism: Thermotoga maritima MSB8
13 reactions and 2 genes.
The model file names no subsystems; reactions are grouped by the subsystem or pathway that their identifiers have in BiGG, VMH, KEGG or MetaCyc, so a group may be only a fragment of its pathway.

reaction | equation | compartment | EC | gene rule | PMID
mnxr101507c2c3 | Mg(2+) [extracellular region] ⇌ Mg(2+) [cytoplasm] | several | - | corA;TM_0561 or TM_1161 | -
Boundary reactions, extracellular region, both ways: Mg(2+).
Boundary reactions, extracellular region, leaves the system: putrescine; raffinose; spermidine; fucose; sucrose; acetate; myo-inositol; lactose; Melibiose; xanthosine; D-cellobiose.